Nostoc-punctiforme (paromita98/RECONSTRUCTION-OF-GENOME-SCALE-METABOLIC-MODEL): GDP-glucose biosynthesis
Organism: Nostoc punctiforme
8 reactions.

reaction | equation | compartment | EC | gene rule | PMID
ATP:D-glucose 6-phosphotransferase | D-Glucose + ATP => H+ + ADP + D-glucose-6-phosphate | cytosol | 2.7.1.1, 2.7.1.2 | - | -
alpha-D-Glucose 1-phosphate 1,6-phosphomutase | Glucose-1-phosphate <=> D-glucose-6-phosphate | cytosol | 5.4.2.2, 2.7.5.1 | - | -
D-Ribose 1,5-phosphomutase | Ribose 1-phosphate <=> ribose-5-phosphate | cytosol | 5.4.2.2, 2.7.5.1 | - | -
ATP:beta-D-glucose 6-phosphotransferase | ATP + beta-D-Glucose => H+ + ADP + beta-D-Glucose 6-phosphate | cytosol | 2.7.1.1, 2.7.1.2 | - | -
alpha-D-glucose 1,6-phosphomutase | Glucose-1-phosphate <=> beta-D-Glucose 6-phosphate | cytosol | 5.4.2.2, 2.7.5.1 | - | -
alpha-D-Hexose 1-phosphate 1,6-phosphomutase | alpha-D-Hexose 1-phosphate <=> alpha-D-Hexose 6-phosphate | cytosol | 5.4.2.2, 2.7.5.1 | - | -
D-Ribose 1,5-phosphomutase | Ribose 1-phosphate <=> alpha-D-Ribose 5-phosphate | cytosol | 5.4.2.2, 2.7.5.1 | - | -
ATP:alpha-D-glucose 6-phosphotransferase | ATP + ALPHA-D-GLUCOSE => H+ + ADP + 6-O-phosphonato-alpha-D-glucopyranose | cytosol | 2.7.1.1, 2.7.1.2 | - | -